Pathway: Metabolic pathways - Phytobacter ursingii (part 10 of 10)
KEGG pathway kin01100
Organism: Phytobacter ursingii (Prokaryotes > Bacteria > Enterobacteria > Phytobacter)
Genes are placed on KEGG's reference pathway by orthology. The organism may not use every step.

Other genes on the map
* AB182_05930: penicillin-binding protein 1C [K05367; EC 2.4.99.28]
* AB182_17920: penicillin-binding protein 2 [K05515; EC 3.4.16.4]
* AB182_08025: D-alanyl-D-alanine carboxypeptidase [K07258; EC 3.4.16.4]
* AB182_16935: peptidase M15 [K07258; EC 3.4.16.4]
* AB182_17935: D-alanyl-D-alanine carboxypeptidase [K07258; EC 3.4.16.4]
* AB182_28415: D-alanyl-D-alanine carboxypeptidase [K07259; EC 3.4.16.4, 3.4.21.-]
* AB182_28535: hypothetical protein [K24843]

Modules complete in this genome
* Valine/isoleucine biosynthesis, pyruvate => valine / 2-oxobutanoate => isoleucine (M00019)
* Serine biosynthesis, glycerate-3P => serine (M00020)
* Cysteine biosynthesis, serine => cysteine (M00021)
* Shikimate pathway, phosphoenolpyruvate + erythrose-4P => chorismate (M00022)
* Tryptophan biosynthesis, chorismate => tryptophan (M00023)
* Phenylalanine biosynthesis, chorismate => phenylpyruvate => phenylalanine (M00024)
* Tyrosine biosynthesis, chorismate => HPP => tyrosine (M00025)
* Riboflavin biosynthesis, plants and bacteria, GTP => riboflavin/FMN/FAD (M00125)
* Tetrahydrofolate biosynthesis, GTP => THF (M00126)
* Fumarate reductase, prokaryotes (M00150)
* C10-C20 isoprenoid biosynthesis, bacteria (M00364)
* Histidine biosynthesis, PRPP => histidine (M00026)
* Ornithine biosynthesis, glutamate => ornithine (M00028)
* Thiamine biosynthesis, prokaryotes, AIR (+ DXP/tyrosine) => TMP/TPP (M00127)
* Pyrimidine degradation, uracil => beta-alanine, thymine => 3-aminoisobutanoate (M00046)
* De novo purine biosynthesis, PRPP + glutamine => IMP (M00048)
* Adenine ribonucleotide biosynthesis, IMP => ADP,ATP (M00049)
* Guanine ribonucleotide biosynthesis, IMP => GDP,GTP (M00050)
* De novo pyrimidine biosynthesis, glutamine (+ PRPP) => UMP (M00051)
* Pyrimidine ribonucleotide biosynthesis, UMP => UDP/UTP,CDP/CTP (M00052)
* Deoxyribonucleotide biosynthesis, ADP/GDP/CDP/UDP => dATP/dGTP/dCTP/dUTP (M00053)
* Methionine salvage pathway (M00034)
* beta-Oxidation, acyl-CoA synthesis (M00086)
* Polyamine biosynthesis, arginine => agmatine => putrescine => spermidine (M00133)
* KDO2-lipid A biosynthesis, Raetz pathway, LpxL-LpxM type (M00060)
* Glucuronate degradation, glucuronate => pyruvate + glyceraldehyde-3P (M00061)
* CMP-KDO biosynthesis, ribulose-5P => CMP-KDO (M00063)
* ADP-LDmanHep biosynthesis, sedoheptulose-7P => ADP-LDmanHep (M00064)
* Cysteine biosynthesis, homocysteine + serine => cysteine (M00338)
* Histidine degradation, histidine => N-formiminoglutamate => glutamate (M00045)
* NADH:quinone oxidoreductase, prokaryotes (M00144)
* Succinate dehydrogenase, prokaryotes (M00149)
* Citrate cycle, first carbon oxidation, oxaloacetate => 2-oxoglutarate (M00010)
* Citrate cycle, second carbon oxidation, 2-oxoglutarate => oxaloacetate (M00011)
* Glyoxylate cycle (M00012)
* Glycolysis, core module involving three-carbon compounds (M00002)
* Gluconeogenesis, oxaloacetate => fructose-6P (M00003)
* Pentose phosphate pathway (Pentose phosphate cycle) (M00004)
* PRPP biosynthesis, ribose-5P => PRPP (M00005)
* Pentose phosphate pathway, oxidative phase, glucose-6P => ribulose-5P (M00006)
* Glycolysis (Embden-Meyerhof pathway), glucose => pyruvate (M00001)
* NAD biosynthesis, aspartate => quinolinate => NAD (M00115)
* Menaquinone biosynthesis, chorismate (+ polyprenyl-PP) => menaquinol (M00116)
* Ubiquinone biosynthesis, prokaryotes, chorismate (+ polyprenyl-PP) => ubiquinol (M00117)
* Glutathione biosynthesis, glutamate => glutathione (M00118)
* Pantothenate biosynthesis, valine/L-aspartate => pantothenate (M00119)
* Pentose phosphate pathway, non-oxidative phase, fructose-6P => ribose-5P (M00007)
* Entner-Doudoroff pathway, glucose-6P => glyceraldehyde-3P + pyruvate (M00008)
* Citrate cycle (TCA cycle, Krebs cycle) (M00009)
* Proline biosynthesis, glutamate => proline (M00015)
* Lysine biosynthesis, succinyl-DAP pathway, aspartate => lysine (M00016)
* Methionine biosynthesis, aspartate => homoserine => methionine (M00017)
* Threonine biosynthesis, aspartate => homoserine => threonine (M00018)
* Coenzyme A biosynthesis, pantothenate => CoA (M00120)
* Heme biosynthesis, plants and bacteria, glutamate => heme (M00121)
* Cobalamin biosynthesis, cobyrinate a,c-diamide => cobalamin (M00122)
* Biotin biosynthesis, pimeloyl-ACP/CoA => biotin (M00123)
* Pyridoxal phosphate biosynthesis, erythrose-4P => pyridoxal-P (M00124)
* C5 isoprenoid biosynthesis, non-mevalonate pathway (M00096)
* Assimilatory sulfate reduction, sulfate => H2S (M00176)
* UDP-Glc biosynthesis, Glc => UDP-Glc (M00549)
* Ascorbate degradation, ascorbate => D-xylulose-5P (M00550)
* Galactonate degradation, De Ley-Doudoroff pathway, galactonate => glycerate-3P (M00552)
* Glycine cleavage system (M00621)
* Galactose degradation, Leloir pathway, galactose => alpha-D-glucose-1P (M00632)
* Und-P-alpha-L-Ara4N biosynthesis, UDP-Glc => UDP-L-Ara4FN => Und-P-alpha-L-Ara4N (M00761)
* Cytochrome o ubiquinol oxidase (M00417)
* Assimilatory nitrate reduction, nitrate => ammonia (M00531)
* UDP-Gal biosynthesis, Gal => UDP-Gal (M00554)
* Dissimilatory nitrate reduction, nitrate => ammonia (M00530)
* Trehalose biosynthesis, D-glucose-1P => trehalose (M00565)
* Isoleucine biosynthesis, threonine => 2-oxobutanoate => isoleucine (M00570)
* Pimeloyl-ACP biosynthesis, BioC-BioH pathway, malonyl-ACP => pimeloyl-ACP (M00572)
* Galacturonate degradation, bacteria, galacturonate => pyruvate + glyceraldehyde-3P (M00631)
* F-type ATPase, prokaryotes and chloroplasts (M00157)
* Phosphate acetyltransferase-acetate kinase pathway, acetyl-CoA => acetate (M00579)
* Leucine biosynthesis, 2-oxoisovalerate => 2-oxoisocaproate (M00432)
* Fatty acid biosynthesis, initiation (M00082)
* Fatty acid biosynthesis, elongation (M00083)
* CAM (Crassulacean acid metabolism), dark (M00168)
* Pyruvate oxidation, pyruvate => acetyl-CoA (M00307)
* beta-Oxidation (M00087)
* Phosphatidylethanolamine (PE) biosynthesis, PA => PS => PE (M00093)
* Nitrogen fixation, nitrogen => ammonia (M00175)
* Arginine biosynthesis, ornithine => arginine (M00844)
* Siroheme biosynthesis, glutamyl-tRNA => siroheme (M00846)
* Glycogen degradation, glycogen => glucose-6P (M00855)
* dTDP-L-Rha biosynthesis, Glc-1P => dTDP-L-Rha (M00793)
* Glycogen biosynthesis, glucose-1P => glycogen/starch (M00854)
* Arginine succinyltransferase pathway, arginine => glutamate (M00879)
* Lipoic acid biosynthesis, plants and bacteria, octanoyl-ACP => dihydrolipoyl-E2/H (M00881)
* Molybdenum cofactor biosynthesis, GTP => molybdenum cofactor (M00880)
* Pyrimidine deoxyribonucleotide biosynthesis, UDP => dTTP (M00938)
* Pyrimidine degradation, uracil => 3-hydroxypropanoate (M00939)
* Proline degradation, proline => glutamate (M00970)
* UDP-GlcNAc biosynthesis, prokaryotes, Fru-6P => UDP-GlcNAc (M00909)
* Thiamine salvage pathway, HMP/HET => TMP (M00899)
* Ubiquinone biosynthesis, O2-independent, prokaryotes, chorismate (+ polyprenyl-PP) => ubiquinol (M00989)
* UDP-MurNAc biosynthesis, Fru-6P => UDP-MurNAc (M00995)
* GDP-L-Fuc biosynthesis, GDP-Man => GDP-L-Fuc (M01016)
* PreQ1 biosynthesis, GTP => 7-Aminomethyl-7-deazaguanine (M00988)
* UDP-GlcA/GalA biosynthesis, UDP-Glc => UDP-GlcA => UDP-GalA (M00999)
* UDP-ManNAcA biosynthesis, UDP-GlcNAc => UDP-ManNAcA (M01014)
* dTDP-D-Fuc4NAc biosynthesis, Glc-1P => dTDP-D-Fuc4NAc (M01025)
* GDP-Man biosynthesis, Fru-6P => GDP-Man (M01000)
